One subsystem of Edwardsiella_ictaluri_Metacyc (JunGeng/Microbiota-D3), a genome-scale metabolic model of Edwardsiella ictaluri: 6 reactions and 7 genes.

- L-glutamate <-> D-glutamate in the system. glutamate racemase (EC 5.1.1.3), encoded by murI.
- ATP + UDP-N-acetyl-alpha-D-muramoyl-L-alanine + D-glutamate -> ADP + H+ + phosphate + UDP-N-acetyl-alpha-D-muramoyl-L-alanyl-D-glutamate in the system. UDP-N-acetylmuramoylalanine--D-glutamate ligase;UDP-N-acetylmuramoyl-L-alaninemdashD-glutamate ligase (EC 6.3.2.9), encoded by murD.
- ATP + 2 D-alanine -> ADP + D-alanyl-D-alanine + H+ + phosphate in the system. D-alanine-D-alanine ligase;D-alaninemdashD-alanine ligase;D-alanine--D-alanine ligase;D-alanine:D-alanine ligase (EC 6.3.2.4), encoded by DB741_RS03380 or ddlA.
- phosphoenolpyruvate + UDP-N-acetyl-alpha-D-glucosamine -> phosphate + UDP-N-acetyl-alpha-D-glucosamine-enolpyruvate in the system. UDP-N-acetylglucosamine 1-carboxyvinyltransferase;UDP-N-acetylglucosamine enolpyruvyl transferase (EC 2.5.1.7), encoded by murA.
- NADPH + H+ + UDP-N-acetyl-alpha-D-glucosamine-enolpyruvate -> NADP+ + UDP-N-acetyl-alpha-D-muramate in the system. UDP-N-acetylenolpyruvylglucosamine reductase;UDP-N-acetylenolpyruvoylglucosamine reductase (EC 1.3.1.98), encoded by murB.
- ATP + L-alanine + UDP-N-acetyl-alpha-D-muramate -> ADP + UDP-N-acetyl-alpha-D-muramoyl-L-alanine + H+ + phosphate in the system. UDP-N-acetylmuramatemdashL-alanine ligase;UDP-N-acetylmuramate--L-alanine ligase;UDP-N-acetylmuramoyl--L-alanine ligase (EC 6.3.2.8), encoded by murC.

Subsystem: UDP-N-acetylmuramoyl-pentapeptide biosynthesis II (lysine-containing)